Phosphatidylethanolamine Biosynthesis PE(20:0/20:4(6E,8Z,11Z,14Z)-OH(5S)) (SMP0127346, PW128965)

Organism: Homo sapiens
Category: Metabolic

Description
Phosphatidylethanolamines (PE) are a class of phospholipids that incorporate a phosphoric acid headgroup into a diacylglycerol backbone. They are the second most abundant phospholipid in eukaryotic cell membranes, and contrary to phosphatidylcholine, it is concentrated with phosphatidylserine in the cell membrane's inner leaflet. In Homo sapiens, there exist two phosphatidylethanolamine biosynthesis pathways. In the visualization, all enzymes that are dark green in colour are membrane-localized. The first pathway synthesizes phosphatidylethanolamine from ethanolamine via the Kennedy pathway. First, the cytosol-localized enzyme choline/ethanolamine kinase catalyzes the conversion of choline into phosphocholine. Second, choline-phosphate cytidylyltransferase, localized to the endoplasmic reticulum membrane, catalyzes the conversion of phosphocholine to CDP-choline. Last, choline/ethanolaminephosphotransferase catalyzes phosphatidylcholine biosynthesis from CDP-choline. It requires either magnesium or manganese ions as cofactors. Phosphatidylethanolamine is also synthesized from phosphatidylserine at the mitochondrial inner membrane by phosphatidylserine decarboxylase. Phosphatidylserine, itself, is synthesized using a base-exchange reaction with phosphatidylcholine. This reaction is catalyzed by phosphatidylserine synthase which is located in the endoplasmic reticulum membrane.

Reactions among these elements
1. Ethanolamine + Adenosine triphosphate => O-Phosphoethanolamine + Adenosine diphosphate + Hydrogen Ion; catalyst: Choline/ethanolamine kinase (CHKA)
2. Cytidine triphosphate + O-Phosphoethanolamine => Pyrophosphate + CDP-ethanolamine; catalyst: Ethanolamine-phosphate cytidylyltransferase (PCYT2)

Proteins
Choline/ethanolamine kinase (CHKB, Q9Y259); Ethanolamine-phosphate cytidylyltransferase (PCYT2, Q99447); PhosphatidylSerine SYnthase; Choline/EthanolaminePhosphoTransferase

Genes in the diagram
CHKA, PTDSS1, PISD, CEPT1

Metabolites
Adenosine diphosphate; Adenosine triphosphate; Carbon dioxide; CDP-ethanolamine; Choline; Cytidine monophosphate; Cytidine triphosphate; Ethanolamine; Hydrogen Ion; L-Serine; O-Phosphoethanolamine; Phosphatidylcholine; Pyrophosphate

References
PMID 22791820, PMID 10893425, PMID 19915674, PMID 1618328, PMID 16554811, PMID 15489334, PMID 9083101, PMID 14702039